Path2Models BMID000000142195: Fatty acid degradation
Organism: Rickettsia prowazekii (strain Rp22)
19 reactions and 3 genes.
The model assigns no subsystems; reactions are grouped by the KEGG pathway of their KEGG reaction, so a group may be only a fragment of its pathway. Arrows are two-way because the pipeline did not curate directions.

1. (S)-3-Hydroxybutanoyl-CoA:NAD+ oxidoreductase (MNXR2899_i), EC 1.1.1.157, 1.1.1.211, 1.1.1.35
   H(+) + NADH(2-) + acetoacetyl-CoA(4-) <-> (S)-3-hydroxybutanoyl-CoA(4-) + NAD(+)  (intracellular)
   Genes: rpr22_CDS537
   KEGG R01975

2. (S)-3-Hydroxybutanoyl-CoA hydro-lyase (MNXR1863_i), EC 4.2.1.-, 4.2.1.116, 4.2.1.17, 4.2.1.55
   H2O + crotonoyl-CoA(4-) <-> (S)-3-hydroxybutanoyl-CoA(4-)  (intracellular)
   Genes: rpr22_CDS537
   KEGG R03026

3. (S)-3-Hydroxybutanoyl-CoA 3-epimerase (MNXR6494_i), EC 5.1.2.3
   (R)-3-hydroxybutanoyl-CoA(4-) <-> (S)-3-hydroxybutanoyl-CoA(4-)  (intracellular)
   Genes: rpr22_CDS537
   KEGG R03276

4. (S)-hydroxyhexanoyl-CoA:NAD+ oxidoreductase (MNXR2901_i), EC 1.1.1.211, 1.1.1.35
   H(+) + NADH(2-) + 3-oxohexanoyl-CoA <-> (S)-3-hydroxyhexanoyl-CoA + NAD(+)  (intracellular)
   Genes: rpr22_CDS537
   KEGG R04748

5. (S)-Hydroxyhexanoyl-CoA hydro-lyase (MNXR1866_i), EC 4.2.1.-, 4.2.1.17, 4.2.1.74
   H2O + trans-hex-2-enoyl-CoA <-> (S)-3-hydroxyhexanoyl-CoA  (intracellular)
   Genes: rpr22_CDS537
   KEGG R04749

6. (S)-hydroxyoctanoyl-CoA:NAD+ oxidoreductase (MNXR2902_i), EC 1.1.1.211, 1.1.1.35
   H(+) + NADH(2-) + 3-oxooctanoyl-CoA <-> (S)-3-hydroxyoctanoyl-CoA + NAD(+)  (intracellular)
   Genes: rpr22_CDS537
   KEGG R04745

7. (S)-Hydroxyoctanoyl-CoA hydro-lyase (MNXR1867_i), EC 4.2.1.17, 4.2.1.74
   H2O + trans-oct-2-enoyl-CoA <-> (S)-3-hydroxyoctanoyl-CoA  (intracellular)
   Genes: rpr22_CDS537
   KEGG R04746

8. (S)-hydroxydecanoyl-CoA:NAD+ oxidoreductase (MNXR2903_i), EC 1.1.1.211, 1.1.1.35
   H(+) + NADH(2-) + 3-oxodecanoyl-CoA <-> (S)-3-hydroxydecanoyl-CoA + NAD(+)  (intracellular)
   Genes: rpr22_CDS537
   KEGG R04743

9. (S)-Hydroxydecanoyl-CoA hydro-lyase (MNXR1868_i), EC 4.2.1.17, 4.2.1.74
   H2O + trans-dec-2-enoyl-CoA <-> (S)-3-hydroxydecanoyl-CoA  (intracellular)
   Genes: rpr22_CDS537
   KEGG R04744

10. (S)-3-hydroxydodecanoyl-CoA:NAD+ oxidoreductase (MNXR2904_i), EC 1.1.1.211, 1.1.1.35
   H(+) + NADH(2-) + 3-oxolauroyl-CoA <-> (S)-3-hydroxylauroyl-CoA + NAD(+)  (intracellular)
   Genes: rpr22_CDS537
   KEGG R04741

11. (S)-3-Hydroxydodecanoyl-CoA hydro-lyase (MNXR1869_i), EC 4.2.1.17, 4.2.1.74
   H2O + trans-dodec-2-enoyl-CoA(4-) <-> (S)-3-hydroxylauroyl-CoA  (intracellular)
   Genes: rpr22_CDS537
   KEGG R04170

12. (S)-3-Hydroxytetradecanoyl-CoA:NAD+ oxidoreductase (MNXR2905_i), EC 1.1.1.211, 1.1.1.35
   H(+) + NADH(2-) + 3-oxotetradecanoyl-CoA <-> (S)-3-hydroxytetradecanoyl-CoA + NAD(+)  (intracellular)
   Genes: rpr22_CDS537
   KEGG R04739

13. (S)-3-Hydroxytetradecanoyl-CoA hydro-lyase (MNXR1870_i), EC 4.2.1.17, 4.2.1.74
   H2O + trans-tetradec-2-enoyl-CoA <-> (S)-3-hydroxytetradecanoyl-CoA  (intracellular)
   Genes: rpr22_CDS537
   KEGG R04740

14. (S)-3-Hydroxyhexadecanoyl-CoA:NAD+ oxidoreductase (MNXR2906_i), EC 1.1.1.211, 1.1.1.35
   H(+) + NADH(2-) + 3-oxopalmitoyl-CoA(4-) <-> NAD(+) + (S)-3-hydroxypalmitoyl-CoA  (intracellular)
   Genes: rpr22_CDS537
   KEGG R04737

15. (S)-3-Hydroxyhexadecanoyl-CoA hydro-lyase (MNXR1871_i), EC 4.2.1.17, 4.2.1.74
   H2O + (E)-hexadec-2-enoyl-CoA <-> (S)-3-hydroxypalmitoyl-CoA  (intracellular)
   Genes: rpr22_CDS537
   KEGG R04738

16. Long-chain-fatty-acid:[acyl-carrier-protein] ligase (AMP-forming) (MNXR59248_i), EC 6.2.1.20
   ATP + oleate + holo-[acyl-carrier protein] <-> diphosphate(3-) + AMP + acyl-[acyl-carrier protein]  (intracellular)
   Genes: rpr22_CDS599
   KEGG R01406

17. cis,cis-3,6-Dodecadienoyl-CoA delta3-cis-delta2-trans-isomerase (MNXR41664_i), EC 5.3.3.8
   trans,cis-Lauro-2,6-dienoyl-CoA <-> cis,cis-3,6-Dodecadienoyl-CoA  (intracellular)
   Genes: rpr22_CDS537
   KEGG R04756

18. butanoyl-CoA:acetyl-CoA C-butanoyltransferase (MNXR343_i), EC 2.3.1.155, 2.3.1.16, 2.3.1.9
   CoA + 3-oxohexanoyl-CoA <-> acetyl-CoA(4-) + butanoyl-CoA  (intracellular)
   Genes: rpr22_CDS717
   KEGG R01177

19. Acetyl-CoA:acetyl-CoA C-acetyltransferase (MNXR341_i), EC 2.3.1.16, 2.3.1.9
   CoA + acetoacetyl-CoA(4-) <-> 2 acetyl-CoA(4-)  (intracellular)
   Genes: rpr22_CDS717
   KEGG R00238